A KEGG organism pathway
Organism: Xanthomonas oryzae pv. oryzae MAFF 311018 (Prokaryotes > Bacteria > other Gammaproteobacteria > Xanthomonas)
Projected from a reference pathway through KEGG orthologs, so not all of it need apply to this organism.

[Reaction sequence 1]
Step 1: Pyruvate => (S)-2-Acetolactate. (S)-2-Acetolactate + CO2 <=> 2 Pyruvate (R00226, EC 2.2.1.6). Catalysed by acetolactate synthase I/II/III large subunit: XOO0864; acetolactate synthase II small subunit: XOO0863.
Step 2: (S)-2-Acetolactate <=> 3-Hydroxy-3-methyl-2-oxobutanoic acid (R05071, EC 1.1.1.86). Catalysed by ketol-acid reductoisomerase: XOO0865.
Step 3: 3-Hydroxy-3-methyl-2-oxobutanoic acid <=> (R)-2,3-Dihydroxy-3-methylbutanoate. (R)-2,3-Dihydroxy-3-methylbutanoate + NADP+ <=> 3-Hydroxy-3-methyl-2-oxobutanoic acid + NADPH + H+ (R04440, EC 1.1.1.86). Catalysed by ketol-acid reductoisomerase: XOO0865.
Alternative to steps 2-3: (S)-2-Acetolactate => (R)-2,3-Dihydroxy-3-methylbutanoate. (R)-2,3-Dihydroxy-3-methylbutanoate + NADP+ <=> (S)-2-Acetolactate + NADPH + H+ (R04439, EC 1.1.1.86). Catalysed by ketol-acid reductoisomerase: XOO0865.
Step 4: (R)-2,3-Dihydroxy-3-methylbutanoate => 3-Methyl-2-oxobutanoic acid. (R)-2,3-Dihydroxy-3-methylbutanoate <=> 3-Methyl-2-oxobutanoic acid + H2O (R04441, EC 4.2.1.9). Catalysed by dihydroxy-acid dehydratase: XOO3996.
Step 5: 3-Methyl-2-oxobutanoic acid => L-Valine. L-Valine + 2-Oxoglutarate <=> 3-Methyl-2-oxobutanoic acid + L-Glutamate (R01214, EC 2.6.1.42). Catalysed by branched-chain amino acid aminotransferase: XOO3425.
Step 6: New starting compound: 2-Oxobutanoate => (S)-2-Aceto-2-hydroxybutanoate. Pyruvate + 2-Oxobutanoate <=> (S)-2-Aceto-2-hydroxybutanoate + CO2 (R08648, EC 2.2.1.6). Catalysed by acetolactate synthase I/II/III large subunit: XOO0864; acetolactate synthase II small subunit: XOO0863.
Step 7: (S)-2-Aceto-2-hydroxybutanoate <=> (R)-3-Hydroxy-3-methyl-2-oxopentanoate (R05069, EC 1.1.1.86). Catalysed by ketol-acid reductoisomerase: XOO0865.
Step 8: (R)-3-Hydroxy-3-methyl-2-oxopentanoate <=> (R)-2,3-Dihydroxy-3-methylpentanoate. (R)-2,3-Dihydroxy-3-methylpentanoate + NADP+ <=> (R)-3-Hydroxy-3-methyl-2-oxopentanoate + NADPH + H+ (R05068, EC 1.1.1.86). Catalysed by ketol-acid reductoisomerase: XOO0865.
Step 9: (R)-2,3-Dihydroxy-3-methylpentanoate => (S)-3-Methyl-2-oxopentanoic acid. (R)-2,3-Dihydroxy-3-methylpentanoate <=> (S)-3-Methyl-2-oxopentanoic acid + H2O (R05070, EC 4.2.1.9). Catalysed by dihydroxy-acid dehydratase: XOO3996.
Step 10: (S)-3-Methyl-2-oxopentanoic acid => L-Isoleucine. L-Isoleucine + 2-Oxoglutarate <=> (S)-3-Methyl-2-oxopentanoic acid + L-Glutamate (R02199, EC 2.6.1.42). Catalysed by branched-chain amino acid aminotransferase: XOO3425.

[Reaction sequence 2]
Step 1: 3-Methyl-2-oxobutanoic acid + Acetyl-CoA => alpha-Isopropylmalate. alpha-Isopropylmalate + CoA <=> Acetyl-CoA + 3-Methyl-2-oxobutanoic acid + H2O (R01213, EC 2.3.3.13). Catalysed by 2-isopropylmalate synthase: XOO0861.
Step 2: alpha-Isopropylmalate <=> (2R,3S)-3-Isopropylmalate. alpha-Isopropylmalate <=> 2-Isopropylmaleate + H2O (R03968, EC 4.2.1.33). Catalysed by 3-isopropylmalate/(R)-2-methylmalate dehydratase large subunit: XOO0857; 3-isopropylmalate/(R)-2-methylmalate dehydratase small subunit: XOO0858. Then: (2R,3S)-3-Isopropylmalate <=> 2-Isopropylmaleate + H2O (R04001, EC 4.2.1.33). Catalysed by 3-isopropylmalate/(R)-2-methylmalate dehydratase large subunit: XOO0857; 3-isopropylmalate/(R)-2-methylmalate dehydratase small subunit: XOO0858.
Step 3: (2R,3S)-3-Isopropylmalate => 4-Methyl-2-oxopentanoate. (2R,3S)-3-Isopropylmalate + NAD+ <=> (2S)-2-Isopropyl-3-oxosuccinate + NADH + H+ (R04426, EC 1.1.1.85). Catalysed by 3-isopropylmalate dehydrogenase: XOO0860. Then: 4-Methyl-2-oxopentanoate + CO2 <=> (2S)-2-Isopropyl-3-oxosuccinate (R01652). Non-enzymatic.

[Reaction sequence 3 (genes listed for only part of it)]
Step 1: Pyruvate => (R)-2-Methylmalate. Reaction R07399. No gene is listed for this step.
Step 2: (R)-2-Methylmalate => 2-Methylmaleate. (R)-2-Methylmalate <=> 2-Methylmaleate + H2O (R03896, EC 4.2.1.35). Catalysed by 3-isopropylmalate/(R)-2-methylmalate dehydratase large subunit: XOO0857; 3-isopropylmalate/(R)-2-methylmalate dehydratase small subunit: XOO0858.
Step 3: 2-Methylmaleate => D-erythro-3-Methylmalate. 2-Methylmaleate + H2O <=> D-erythro-3-Methylmalate (R03898, EC 4.2.1.35). Catalysed by 3-isopropylmalate/(R)-2-methylmalate dehydratase large subunit: XOO0857; 3-isopropylmalate/(R)-2-methylmalate dehydratase small subunit: XOO0858.
Step 4: D-erythro-3-Methylmalate => 2-Oxobutanoate. 2-Oxobutanoate + CO2 + NADH + H+ <=> D-erythro-3-Methylmalate + NAD+ (R00994, EC 1.1.1.85). Catalysed by 3-isopropylmalate dehydrogenase: XOO0860.

[Further reactions]
L-Threonine => 2-Oxobutanoate. L-Threonine <=> 2-Oxobutanoate + Ammonia (R00996, EC 4.3.1.19). Catalysed by threonine dehydratase: XOO0209, XOO0862.
3-Methyl-2-oxobutanoic acid <=> L-Valine. L-Valine + Pyruvate <=> 3-Methyl-2-oxobutanoic acid + L-Alanine (R01215, EC 2.6.1.66). Catalysed by alanine-synthesizing transaminase: XOO0992.
3-Methyl-2-oxobutanoic acid => L-Valine. L-Valine + H2O + NAD+ <=> 3-Methyl-2-oxobutanoic acid + Ammonia + NADH + H+ (R01434, EC 1.4.1.9). Catalysed by leucine dehydrogenase: XOO1780.
(S)-3-Methyl-2-oxopentanoic acid => L-Isoleucine. L-Isoleucine + NAD+ + H2O <=> (S)-3-Methyl-2-oxopentanoic acid + Ammonia + NADH + H+ (R02196, EC 1.4.1.9). Catalysed by leucine dehydrogenase: XOO1780.
L-Leucine <=> 4-Methyl-2-oxopentanoate. L-Leucine + H2O + NAD+ <=> 4-Methyl-2-oxopentanoate + Ammonia + NADH + H+ (R01088, EC 1.4.1.9). Catalysed by leucine dehydrogenase: XOO1780.
L-Leucine <=> 4-Methyl-2-oxopentanoate. L-Leucine + 2-Oxoglutarate <=> 4-Methyl-2-oxopentanoate + L-Glutamate (R01090, EC 2.6.1.42). Catalysed by branched-chain amino acid aminotransferase: XOO3425.

The pathway described above: Valine, leucine and isoleucine biosynthesis - Xanthomonas oryzae pv. oryzae MAFF 311018
KEGG pathway xom00290
Class: Metabolism > Amino acid metabolism

[Modules complete in this genome]
Valine/isoleucine biosynthesis, pyruvate => valine / 2-oxobutanoate => isoleucine (M00019)
Isoleucine biosynthesis, threonine => 2-oxobutanoate => isoleucine (M00570)
Leucine biosynthesis, 2-oxoisovalerate => 2-oxoisocaproate (M00432)
